Pyrimidine synthesis in Cronobacter sakazakii SP291
Subsystem of AGORA2 Cronobacter sakazakii SP291, a genome-scale metabolic model of Cronobacter sakazakii SP291, version 2.01. It holds 23 reactions and 19 genes.

reaction | equation | compartment | EC | gene rule | PMID
Carbamoyl-Phosphate Synthase (Glutamine-Hydrolysing) | 2 ATP + L-glutamine + H2O + Bicarbonate => 2 ADP + Carbamoyl phosphate + L-glutamate + 2 H+ + phosphate | cytosol | 6.3.5.5 | 956149.6.3034_1.peg or 956149.6.3035_4.peg | -
aspartate carbamoyltransferase | L-aspartate + Carbamoyl phosphate => N-Carbamoyl-L-aspartate + H+ + phosphate | cytosol | 2.1.3.2 | 956149.6.3215_5.peg | -
Dihydroorotase | (S)-dihydroorotate + H2O <=> N-Carbamoyl-L-aspartate + H+ | cytosol | 3.5.2.3 | 956149.6.2138_6.peg | -
CTP Synthase (Glutamine) | ATP + L-glutamine + H2O + UTP => ADP + CTP + L-glutamate + 2 H+ + phosphate | cytosol | 6.3.4.2 | 956149.6.2044_19.peg or 956149.6.520_19.peg | -
dihydoorotic acid dehydrogenase (quinone8) | (S)-dihydroorotate + Ubiquinone-8 => Orotate + Ubiquinol-8 | cytosol | 1.3.5.2 | 956149.6.2213_7.peg | -
Orotidine-5-phosphate pyrophosphate phosphoribosyltransferase | Orotate + 5-Phospho-alpha-D-ribose 1-diphosphate => Orotidine 5-phosphate + Diphosphate | cytosol | 2.4.2.10 | 956149.6.3766_13.peg | -
Orotidine-5-Phosphate Decarboxylase | H+ + Orotidine 5-phosphate => CO2 + UMP | cytosol | 4.1.1.23 | 956149.6.1502_14.peg | -
dihydroorotic acid (menaquinone-8) | (S)-dihydroorotate + Menaquinone 8 => Menaquinol 8 + Orotate | cytosol | 1.3.5.2 | 956149.6.2213_7.peg | -
Uridine Kinase (ATP:Uridine) | ATP + Uridine => ADP + H+ + UMP | cytosol | 2.7.1.213, 2.7.1.48 | CSSP291_RS05500 or udk | -
cytidine kinase (dCTP:Cytidine) | Cytidine + dCTP => CMP + dCDP + H+ | cytosol | 2.7.1.48 | CSSP291_RS05500 | -
cytidine kinase (dUTP:Cytidine) | Cytidine + dUTP => CMP + dUDP + H+ | cytosol | 2.7.1.48 | CSSP291_RS05500 | -
cytidine kinase (dATP:Cytidine) | Cytidine + dATP => CMP + dADP + H+ | cytosol | 2.7.1.48 | CSSP291_RS05500 | -
cytidine kinase (dGTP:Cytidine) | Cytidine + dGTP => CMP + dGDP + H+ | cytosol | 2.7.1.48 | CSSP291_RS05500 | -
cytidine kinase (dTTP:Cytidine) | Cytidine + dTTP => CMP + dTDP + H+ | cytosol | 2.7.1.48 | CSSP291_RS05500 | -
uridine kinase (GTP:Uridine) | GTP + Uridine => GDP + H+ + UMP | cytosol | 2.7.1.48 | CSSP291_RS05500 or udk | -
uridine kinase (ITP:Uridine) | ITP(3-) + Uridine => H+ + IDP(3-) + UMP | cytosol | 2.7.1.48 | CSSP291_RS05500 or udk | -
uridine kinase (UTP:Uridine) | Uridine + UTP => H+ + UDP + UMP | cytosol | 2.7.1.48 | CSSP291_RS05500 | -
uridine kinase (dCTP:Uridine) | dCTP + Uridine => dCDP + H+ + UMP | cytosol | 2.7.1.48 | CSSP291_RS05500 | -
uridine kinase (dUTP:Uridine) | dUTP + Uridine => dUDP + H+ + UMP | cytosol | 2.7.1.48 | CSSP291_RS05500 | -
uridine kinase (dATP:Uridine) | dATP + Uridine => dADP + H+ + UMP | cytosol | 2.7.1.48 | CSSP291_RS05500 | -
uridine kinase (dGTP:Uridine) | dGTP + Uridine => dGDP + H+ + UMP | cytosol | 2.7.1.48 | CSSP291_RS05500 | -
uridine kinase (dTTP:Uridine) | dTTP + Uridine => dTDP + H+ + UMP | cytosol | 2.7.1.48 | CSSP291_RS05500 | -
yUMP synthetase | alpha-D-Ribose 5-phosphate + uracil <=> H2O + Pseudouridine 5-phosphate | cytosol | 4.2.1.70 | (CSSP291_RS16410 and CSSP291_RS04585) or (CSSP291_RS05050 and CSSP291_RS03290 and CSSP291_RS15080 and CSSP291_RS07550 and CSSP291_RS10580 and CSSP291_RS10340) | -

Genes: 956149.6.3215_5.peg, 956149.6.3034_1.peg, 956149.6.3035_4.peg, 956149.6.2044_19.peg, 956149.6.520_19.peg, 956149.6.2213_7.peg, 956149.6.2138_6.peg, 956149.6.1502_14.peg, 956149.6.3766_13.peg, CSSP291_RS05500, udk, CSSP291_RS16410, CSSP291_RS04585, CSSP291_RS05050, CSSP291_RS03290, CSSP291_RS15080, CSSP291_RS07550, CSSP291_RS10580, CSSP291_RS10340